One subsystem of iCHO2291_ec (LewisLabUCSD/iCHO3K), a genome-scale metabolic model of an organism or community that the file does not name: 155 reactions and 67 genes (part 2 of 2).

83. beta-galactoside alpha-2,6-sialyltransferase
   CMP-N-acetyl-beta-neuraminate(2-) + de-Fuc, reducing GlcNAc removed, de-Sia form of PA6 (w/o peptide linkage) → H+ + CMP + sl2n2m2masn  (Golgi)
   Genes: (100689389) or (100763756)

84. S23TN2g, EC 2.4.99.4
   2 CMP-N-acetyl-beta-neuraminate(2-) + de-Fuc, reducing GlcNAc removed, de-Sia form of PA6 (w/o peptide linkage) → 2 H+ + 2 CMP + de-Fuc form of PA6  (Golgi)
   Genes: (100754088) or (100767717) or (100689187) or (100689440)

85. alpha-1,3-mannosyl-glycoprotein 4-beta-N-acetylglucosaminyltransferase, EC 2.4.1.145
   UDP-N-acetyl-alpha-D-glucosamine(2-) + ((N-acetyl-D-glucosaminyl)2-(alpha-D-mannosyl)2-beta-D-mannosyl-diacetylchitobiosyl)-L-asparagine (protein) → H+ + UDP + ((N-acetyl-D-glucosaminyl)3-(alpha-D-mannosyl)2-beta-D-mannosyl-diacetylchitobiosyl)-L-asparagine (protein)  (Golgi)
   Genes: (100766200) or (100768637) or (100774333)

86. glycoprotein 6-alpha-L-fucosyltransferase, EC 2.4.1.68
   GDP-L-fucose(2-) + ((N-acetyl-D-glucosaminyl)3-(alpha-D-mannosyl)2-beta-D-mannosyl-diacetylchitobiosyl)-L-asparagine (protein) → H+ + GDP + fn3m2masn  (Golgi)
   Genes: 100751648

87. G14N2g, EC 2.4.1.38
   3 UDP-D-galactose(2-) + ((N-acetyl-D-glucosaminyl)3-(alpha-D-mannosyl)2-beta-D-mannosyl-diacetylchitobiosyl)-L-asparagine (protein) → 3 H+ + 3 UDP + l3n3m2masn  (Golgi)
   Genes: (100689347) or (100689430) or (100689434) or (100689346) or (100689435) or (100689438)

88. M13N14N3T1g, EC 2.4.1.146
   UDP-N-acetyl-alpha-D-glucosamine(2-) + l3n3m2masn → H+ + UDP + nl3n3m2masn  (Golgi)
   Genes: (100773213) or (100769077) or (100768656) or (100760456) or (100766691)

89. G14N7g, EC 2.4.1.38
   UDP-D-galactose(2-) + nl3n3m2masn → H+ + UDP + lnl3n3m2masn  (Golgi)
   Genes: (100689347) or (100689430) or (100689434) or (100689346) or (100689435) or (100689438)

90. S23TN8g, EC 2.4.99.4
   3 CMP-N-acetyl-beta-neuraminate(2-) + lnl3n3m2masn → 3 H+ + 3 CMP + s3lnl3n3m2masn  (Golgi)
   Genes: (100754088) or (100767717) or (100689187) or (100689440)

91. S23TN3g, EC 2.4.99.4
   3 CMP-N-acetyl-beta-neuraminate(2-) + l3n3m2masn → 3 H+ + 3 CMP + s3l3n3m2masn  (Golgi)
   Genes: (100754088) or (100767717) or (100689187) or (100689440)

92. alpha-1,6-mannosyl-glycoprotein 6-beta-N-acetylglucosaminyltransferase, EC 2.4.1.155
   UDP-N-acetyl-alpha-D-glucosamine(2-) + ((N-acetyl-D-glucosaminyl)3-(alpha-D-mannosyl)2-beta-D-mannosyl-diacetylchitobiosyl)-L-asparagine (protein) → H+ + UDP + ((N-acetyl-D-glucosaminyl)4-(alpha-D-mannosyl)2-beta-D-mannosyl-diacetylchitobiosyl)-L-asparagine (protein)  (Golgi)
   Genes: (100760162) or (100771275)

93. glycoprotein 6-alpha-L-fucosyltransferase, EC 2.4.1.68
   GDP-L-fucose(2-) + ((N-acetyl-D-glucosaminyl)4-(alpha-D-mannosyl)2-beta-D-mannosyl-diacetylchitobiosyl)-L-asparagine (protein) → H+ + GDP + fn4m2masn  (Golgi)
   Genes: 100751648

94. G14N8g, EC 2.4.1.38
   4 UDP-D-galactose(2-) + ((N-acetyl-D-glucosaminyl)4-(alpha-D-mannosyl)2-beta-D-mannosyl-diacetylchitobiosyl)-L-asparagine (protein) → 4 H+ + 4 UDP + l4n4m2masn  (Golgi)
   Genes: (100689347) or (100689430) or (100689434) or (100689346) or (100689435) or (100689438)

95. M13N14N3T3g, EC 2.4.1.146
   UDP-N-acetyl-alpha-D-glucosamine(2-) + l4n4m2masn → H+ + UDP + nbl4n4m2masn  (Golgi)
   Genes: (100773213) or (100769077) or (100768656) or (100760456) or (100766691)

96. G14N15g, EC 2.4.1.38
   UDP-D-galactose(2-) + nbl4n4m2masn → H+ + UDP + lnbl4n4m2masn  (Golgi)
   Genes: (100689347) or (100689430) or (100689434) or (100689346) or (100689435) or (100689438)

97. S23TN16g, EC 2.4.99.4
   4 CMP-N-acetyl-beta-neuraminate(2-) + lnbl4n4m2masn → 4 H+ + 4 CMP + s4lnbl4n4m2masn  (Golgi)
   Genes: (100754088) or (100767717) or (100689187) or (100689440)

98. M1613N1614N3T1g, EC 2.4.1.146
   2 UDP-N-acetyl-alpha-D-glucosamine(2-) + l4n4m2masn → 2 H+ + 2 UDP + n2bdl4n4m2masn  (Golgi)
   Genes: (100773213) or (100769077) or (100768656) or (100760456) or (100766691)

99. G14N19g, EC 2.4.1.38
   2 UDP-D-galactose(2-) + n2bdl4n4m2masn → 2 H+ + 2 UDP + l2n2bdl4n4m2masn  (Golgi)
   Genes: (100689347) or (100689430) or (100689434) or (100689346) or (100689435) or (100689438)

100. S23TN20g, EC 2.4.99.4
   4 CMP-N-acetyl-beta-neuraminate(2-) + l2n2bdl4n4m2masn → 4 H+ + 4 CMP + s4l2n2bdl4n4m2masn  (Golgi)
   Genes: (100754088) or (100767717) or (100689187) or (100689440)

101. M1613N3xN3T1g, EC 2.4.1.146
   3 UDP-N-acetyl-alpha-D-glucosamine(2-) + l4n4m2masn → 3 H+ + 3 UDP + n3l4n4m2masn  (Golgi)
   Genes: (100773213) or (100769077) or (100768656) or (100760456) or (100766691)

102. G14N21g, EC 2.4.1.38
   3 UDP-D-galactose(2-) + n3l4n4m2masn → 3 H+ + 3 UDP + l3n3l4n4m2masn  (Golgi)
   Genes: (100689347) or (100689430) or (100689434) or (100689346) or (100689435) or (100689438)

103. S23TN22g, EC 2.4.99.4
   4 CMP-N-acetyl-beta-neuraminate(2-) + l3n3l4n4m2masn → 4 H+ + 4 CMP + s4l3n3l4n4m2masn  (Golgi)
   Genes: (100754088) or (100767717) or (100689187) or (100689440)

104. M16N1216N3T1g, EC 2.4.1.146
   2 UDP-N-acetyl-alpha-D-glucosamine(2-) + l4n4m2masn → 2 H+ + 2 UDP + n2cdl4n4m2masn  (Golgi)
   Genes: (100773213) or (100769077) or (100768656) or (100760456) or (100766691)

105. G14N17g, EC 2.4.1.38
   2 UDP-D-galactose(2-) + n2cdl4n4m2masn → 2 H+ + 2 UDP + l2n2cdl4n4m2masn  (Golgi)
   Genes: (100689347) or (100689430) or (100689434) or (100689346) or (100689435) or (100689438)

106. S23TN18g, EC 2.4.99.4
   4 CMP-N-acetyl-beta-neuraminate(2-) + l2n2cdl4n4m2masn → 4 H+ + 4 CMP + s4l2n2cdl4n4m2masn  (Golgi)
   Genes: (100754088) or (100767717) or (100689187) or (100689440)

107. M16N12N3T1g, EC 2.4.1.146
   UDP-N-acetyl-alpha-D-glucosamine(2-) + l4n4m2masn → H+ + UDP + ncl4n4m2masn  (Golgi)
   Genes: (100773213) or (100769077) or (100768656) or (100760456) or (100766691)

108. G14N13g, EC 2.4.1.38
   UDP-D-galactose(2-) + ncl4n4m2masn → H+ + UDP + lncl4n4m2masn  (Golgi)
   Genes: (100689347) or (100689430) or (100689434) or (100689346) or (100689435) or (100689438)

109. S23TN14g, EC 2.4.99.4
   4 CMP-N-acetyl-beta-neuraminate(2-) + lncl4n4m2masn → 4 H+ + 4 CMP + s4lncl4n4m2masn  (Golgi)
   Genes: (100754088) or (100767717) or (100689187) or (100689440)

110. M16N16N3T1g, EC 2.4.1.146
   UDP-N-acetyl-alpha-D-glucosamine(2-) + l4n4m2masn → H+ + UDP + ndl4n4m2masn  (Golgi)
   Genes: (100773213) or (100769077) or (100768656) or (100760456) or (100766691)

111. G14N11g, EC 2.4.1.38
   UDP-D-galactose(2-) + ndl4n4m2masn → H+ + UDP + lndl4n4m2masn  (Golgi)
   Genes: (100689347) or (100689430) or (100689434) or (100689346) or (100689435) or (100689438)

112. S23TN12g, EC 2.4.99.4
   4 CMP-N-acetyl-beta-neuraminate(2-) + lndl4n4m2masn → 4 H+ + 4 CMP + s4lndl4n4m2masn  (Golgi)
   Genes: (100754088) or (100767717) or (100689187) or (100689440)

113. S23TN9g, EC 2.4.99.4
   4 CMP-N-acetyl-beta-neuraminate(2-) + l4n4m2masn → 4 H+ + 4 CMP + s4l4n4m2masn  (Golgi)
   Genes: (100754088) or (100767717) or (100689187) or (100689440)

114. alpha-1,6-mannosyl-glycoprotein 4-beta-N-acetylglucosaminyltransferase, EC 2.4.1.201
   UDP-N-acetyl-alpha-D-glucosamine(2-) + ((N-acetyl-D-glucosaminyl)4-(alpha-D-mannosyl)2-beta-D-mannosyl-diacetylchitobiosyl)-L-asparagine (protein) → H+ + UDP + ((N-acetyl-D-glucosaminyl)5-(alpha-D-mannosyl)2-beta-D-mannosyl-diacetylchitobiosyl)-L-asparagine (protein)  (Golgi)
   Genes: 100760589

115. beta-1,4-mannosyl-glycoprotein 4-beta-N-acetylglucosaminyltransferase, EC 2.4.1.144
   UDP-N-acetyl-alpha-D-glucosamine(2-) + ((N-acetyl-D-glucosaminyl)2-(alpha-D-mannosyl)2-beta-D-mannosyl-diacetylchitobiosyl)-L-asparagine (protein) → H+ + UDP + N-Acetyl-beta-D-glucosaminyl-1,2-alpha-D-mannosyl-1,3-(N-acetyl-beta-D-glucosaminyl-1,2-alpha-D-mannosyl-1,6)-(N-acetyl-beta-D-glucosaminyl-1,4)-beta-D-mannosyl-1,4-N-acetyl-beta-D-glucosaminyl-R  (Golgi)
   Genes: 100689076

116. M16N6T2g, EC 2.4.1.155
   UDP-N-acetyl-alpha-D-glucosamine(2-) + ((N-acetyl-D-glucosaminyl)2-(alpha-D-mannosyl)2-beta-D-mannosyl-diacetylchitobiosyl)-L-asparagine (protein) → H+ + UDP + n3rm2masn  (Golgi)
   Genes: (100760162) or (100771275)

117. glycoprotein 6-alpha-L-fucosyltransferase, EC 2.4.1.68
   GDP-L-fucose(2-) + n3rm2masn → H+ + GDP + fn3rm2masn  (Golgi)
   Genes: 100751648

118. G14N3g, EC 2.4.1.38
   3 UDP-D-galactose(2-) + n3rm2masn → 3 H+ + 3 UDP + l3n3rm2masn  (Golgi)
   Genes: (100689347) or (100689430) or (100689434) or (100689346) or (100689435) or (100689438)

119. S23TN4g, EC 2.4.99.4
   3 CMP-N-acetyl-beta-neuraminate(2-) + l3n3rm2masn → 3 H+ + 3 CMP + s3l3n3rm2masn  (Golgi)
   Genes: (100754088) or (100767717) or (100689187) or (100689440)

120. M13N4T2g, EC 2.4.1.146
   UDP-N-acetyl-alpha-D-glucosamine(2-) + n3rm2masn → H+ + UDP + ((N-acetyl-D-glucosaminyl)4-(alpha-D-mannosyl)2-beta-D-mannosyl-diacetylchitobiosyl)-L-asparagine (protein)  (Golgi)
   Genes: (100768637) or (100766200) or (100774333)

121. mannosyl-oligosaccharide 1,2-alpha-mannosidase, Golgi apparatus, EC 3.2.1.113
   H2O + (alpha-D-mannosyl)7-beta-D-mannosyl-diacetylchitobiosyl-L-asparagine, isoform A (protein) → (alpha-D-mannosyl)6-beta-D-mannosyl-diacetylchitobiosyl-L-asparagine (protein) + D-Mannose  (Golgi)
   Genes: (100767553) or (100770527) or (100761494)

122. mannosyl-oligosaccharide 1,2-alpha-mannosidase, Golgi apparatus, EC 3.2.1.113
   H2O + (alpha-D-mannosyl)6-beta-D-mannosyl-diacetylchitobiosyl-L-asparagine (protein) → D-Mannose + (alpha-D-mannosyl)5-beta-D-mannosyl-diacetylchitobiosyl-L-asparagine (protein)  (Golgi)
   Genes: (100767553) or (100770527) or (100761494)

123. mannosyl-oligosaccharide glucosidase, endoplasmic reticulum, EC 3.2.1.106
   H2O + (alpha-D-Glucosyl)3-(alpha-D-mannosyl)8-beta-D-mannosyl-diacetylchitobiosyl-L-asparagine (protein) → D-glucose + (alpha-D-Glucosyl)2-(alpha-D-mannosyl)8-beta-D-mannosyl-diacetylchitobiosyl-L-asparagine (protein)  (endoplasmic_reticulum)
   Genes: 100689098

124. g2m8masn transport from endoplasmic reticulum to Golgi apparatus
   (alpha-D-Glucosyl)2-(alpha-D-mannosyl)8-beta-D-mannosyl-diacetylchitobiosyl-L-asparagine (protein) [endoplasmic_reticulum] → (alpha-D-Glucosyl)2-(alpha-D-mannosyl)8-beta-D-mannosyl-diacetylchitobiosyl-L-asparagine (protein) [Golgi]

125. Endomannosidase (glc2man-producing), Golgi apparatus, EC 3.2.1.130
   H2O + (alpha-D-Glucosyl)2-(alpha-D-mannosyl)8-beta-D-mannosyl-diacetylchitobiosyl-L-asparagine (protein) → (alpha-D-mannosyl)7-beta-D-mannosyl-diacetylchitobiosyl-L-asparagine, isoform A (protein) + (2)[glucose-1,3]-mannose oligosaccharide  (Golgi)
   Genes: 100682532

126. mannosyl-oligosaccharide glucosidase, endoplasmic reticulum, EC 3.2.1.84
   H2O + (alpha-D-Glucosyl)2-(alpha-D-mannosyl)8-beta-D-mannosyl-diacetylchitobiosyl-L-asparagine (protein) → D-glucose + (alpha-D-Glucosyl)-(alpha-D-mannosyl)8-beta-D-mannosyl-diacetylchitobiosyl-L-asparagine (protein)  (endoplasmic_reticulum)
   Genes: 100752162 and 100753910

127. g1m8masn transport from endoplasmic reticulum to Golgi apparatus
   (alpha-D-Glucosyl)-(alpha-D-mannosyl)8-beta-D-mannosyl-diacetylchitobiosyl-L-asparagine (protein) [endoplasmic_reticulum] → (alpha-D-Glucosyl)-(alpha-D-mannosyl)8-beta-D-mannosyl-diacetylchitobiosyl-L-asparagine (protein) [Golgi]

128. Endomannosidase (glc1man-producing), Golgi apparatus, EC 3.2.1.130
   H2O + (alpha-D-Glucosyl)-(alpha-D-mannosyl)8-beta-D-mannosyl-diacetylchitobiosyl-L-asparagine (protein) → (alpha-D-mannosyl)7-beta-D-mannosyl-diacetylchitobiosyl-L-asparagine, isoform A (protein) + glucose-1,3-mannose oligosaccharide  (Golgi)
   Genes: 100682532

129. mannosidase I, endoplasmic reticulum (g1m7masnB-producing), EC 3.2.1.113
   H2O + (alpha-D-Glucosyl)-(alpha-D-mannosyl)8-beta-D-mannosyl-diacetylchitobiosyl-L-asparagine (protein) → glucosyl-(alpha-D-mannosyl)7-beta-D-mannosyl-diacetylchitobiosyl-L-asparagine, isoform B (protein) + D-Mannose  (endoplasmic_reticulum)
   Genes: 100756512

130. g1m7masnC endoplasmic reticulum to Golgi transport
   glucosyl-(alpha-D-mannosyl)7-beta-D-mannosyl-diacetylchitobiosyl-L-asparagine, isoform B (protein) [endoplasmic_reticulum] → glucosyl-(alpha-D-mannosyl)7-beta-D-mannosyl-diacetylchitobiosyl-L-asparagine, isoform B (protein) [Golgi]

131. Endomannosidase (m6masnB2-producing), Golgi apparatus, EC 3.2.1.130
   H2O + glucosyl-(alpha-D-mannosyl)7-beta-D-mannosyl-diacetylchitobiosyl-L-asparagine, isoform B (protein) → glucose-1,3-mannose oligosaccharide + (alpha-D-mannosyl)6-beta-D-mannosyl-diacetylchitobiosyl-L-asparagine (protein)  (Golgi)
   Genes: 100682532

132. mannosyl-oligosaccharide 1,2-alpha-mannosidase, Golgi apparatus, EC 3.2.1.113
   H2O + (alpha-D-mannosyl)6-beta-D-mannosyl-diacetylchitobiosyl-L-asparagine (protein) → (alpha-D-mannosyl)5-beta-D-mannosyl-diacetylchitobiosyl-L-asparagine (protein) + D-Mannose  (Golgi)
   Genes: (100767553) or (100761494) or (100770527)

133. mannosyl-oligosaccharide 1,2-alpha-mannosidase, Golgi apparatus, EC 3.2.1.113
   H2O + (alpha-D-mannosyl)5-beta-D-mannosyl-diacetylchitobiosyl-L-asparagine (protein) → D-Mannose + (alpha-D-mannosyl)4-beta-D-mannosyl-diacetylchitobiosyl-L-asparagine (protein)  (Golgi)
   Genes: (100767553) or (100770527) or (100761494)

134. mannosyl-oligosaccharide 1,2-alpha-mannosidase, Golgi apparatus, EC 3.2.1.113
   H2O + (alpha-D-mannosyl)6-beta-D-mannosyl-diacetylchitobiosyl-L-asparagine (protein) → D-Mannose + (alpha-D-mannosyl)5-beta-D-mannosyl-diacetylchitobiosyl-L-asparagine (protein)  (Golgi)
   Genes: (100770527) or (100761494) or (100767553)

135. mannosyl-oligosaccharide 1,2-alpha-mannosidase, Golgi apparatus, EC 3.2.1.113
   H2O + (alpha-D-mannosyl)5-beta-D-mannosyl-diacetylchitobiosyl-L-asparagine (protein) → D-Mannose + (alpha-D-mannosyl)4-beta-D-mannosyl-diacetylchitobiosyl-L-asparagine (protein)  (Golgi)
   Genes: (100770527) or (100761494) or (100767553)

136. mannosidase II, endoplasmic reticulum (g1m6masnB1-producing)
   H2O + glucosyl-(alpha-D-mannosyl)7-beta-D-mannosyl-diacetylchitobiosyl-L-asparagine, isoform B (protein) → glucosyl-(alpha-D-mannosyl)6-beta-D-mannosyl-diacetylchitobiosyl-L-asparagine (protein) + D-Mannose  (endoplasmic_reticulum)

137. g1m6masnB1 endoplasmic reticulum to Golgi transport
   glucosyl-(alpha-D-mannosyl)6-beta-D-mannosyl-diacetylchitobiosyl-L-asparagine (protein) [endoplasmic_reticulum] → glucosyl-(alpha-D-mannosyl)6-beta-D-mannosyl-diacetylchitobiosyl-L-asparagine (protein) [Golgi]

138. Endomannosidase (m5masnB1-producing), Golgi apparatus, EC 3.2.1.130
   H2O + glucosyl-(alpha-D-mannosyl)6-beta-D-mannosyl-diacetylchitobiosyl-L-asparagine (protein) → glucose-1,3-mannose oligosaccharide + (alpha-D-mannosyl)5-beta-D-mannosyl-diacetylchitobiosyl-L-asparagine (protein)  (Golgi)
   Genes: 100682532

139. mannosidase II, endoplasmic reticulum (g1m7masnC-producing)
   H2O + (alpha-D-Glucosyl)-(alpha-D-mannosyl)8-beta-D-mannosyl-diacetylchitobiosyl-L-asparagine (protein) → glucosyl-(alpha-D-mannosyl)7-beta-D-mannosyl-diacetylchitobiosyl-L-asparagine, isoform C (protein) + D-Mannose  (endoplasmic_reticulum)

140. g1m7masnC endoplasmic reticulum to Golgi transport
   glucosyl-(alpha-D-mannosyl)7-beta-D-mannosyl-diacetylchitobiosyl-L-asparagine, isoform C (protein) [endoplasmic_reticulum] → glucosyl-(alpha-D-mannosyl)7-beta-D-mannosyl-diacetylchitobiosyl-L-asparagine, isoform C (protein) [Golgi]

141. Endomannosidase (m6masnC-producing), Golgi apparatus, EC 3.2.1.130
   H2O + glucosyl-(alpha-D-mannosyl)7-beta-D-mannosyl-diacetylchitobiosyl-L-asparagine, isoform C (protein) → glucose-1,3-mannose oligosaccharide + (alpha-D-mannosyl)6-beta-D-mannosyl-diacetylchitobiosyl-L-asparagine (protein)  (Golgi)
   Genes: 100682532

142. mannosidase I, endoplasmic reticulum (g1m6masnB1-producing), EC 3.2.1.113
   H2O + glucosyl-(alpha-D-mannosyl)7-beta-D-mannosyl-diacetylchitobiosyl-L-asparagine, isoform C (protein) → glucosyl-(alpha-D-mannosyl)6-beta-D-mannosyl-diacetylchitobiosyl-L-asparagine (protein) + D-Mannose  (endoplasmic_reticulum)
   Genes: 100756512

143. mannosyl-oligosaccharide glucosidase, endoplasmic reticulum, EC 3.2.1.84
   H2O + (alpha-D-Glucosyl)-(alpha-D-mannosyl)8-beta-D-mannosyl-diacetylchitobiosyl-L-asparagine (protein) → D-glucose + (alpha-D-mannosyl)8-beta-D-mannosyl-diacetylchitobiosyl-L-asparagine (protein)  (endoplasmic_reticulum)
   Genes: 100752162 and 100753910

144. m8masn transport from ER to Golgi apparatus
   (alpha-D-mannosyl)8-beta-D-mannosyl-diacetylchitobiosyl-L-asparagine (protein) [endoplasmic_reticulum] → (alpha-D-mannosyl)8-beta-D-mannosyl-diacetylchitobiosyl-L-asparagine (protein) [Golgi]

145. mannosyl-oligosaccharide 1,2-alpha-mannosidase, Golgi apparatus, EC 3.2.1.113
   H2O + (alpha-D-mannosyl)8-beta-D-mannosyl-diacetylchitobiosyl-L-asparagine (protein) → (alpha-D-mannosyl)7-beta-D-mannosyl-diacetylchitobiosyl-L-asparagine, isoform A (protein) + D-Mannose  (Golgi)
   Genes: (100767553) or (100770527) or (100761494)

146. mannosyl-oligosaccharide 1,2-alpha-mannosidase, Golgi apparatus, EC 3.2.1.113
   H2O + (alpha-D-mannosyl)8-beta-D-mannosyl-diacetylchitobiosyl-L-asparagine (protein) → D-Mannose + (alpha-D-mannosyl)7-beta-D-mannosyl-diacetylchitobiosyl-L-asparagine, isoform C (protein)  (Golgi)
   Genes: (100767553) or (100770527) or (100761494)

147. mannosyl-oligosaccharide 1,2-alpha-mannosidase, Golgi apparatus, EC 3.2.1.113
   H2O + (alpha-D-mannosyl)7-beta-D-mannosyl-diacetylchitobiosyl-L-asparagine, isoform C (protein) → (alpha-D-mannosyl)6-beta-D-mannosyl-diacetylchitobiosyl-L-asparagine (protein) + D-Mannose  (Golgi)
   Genes: (100767553) or (100770527) or (100761494)

148. mannosyl-oligosaccharide 1,2-alpha-mannosidase, endoplasmic reticulum, EC 3.2.1.113
   H2O + (alpha-D-mannosyl)8-beta-D-mannosyl-diacetylchitobiosyl-L-asparagine (protein) → (alpha-D-mannosyl)7-beta-D-mannosyl-diacetylchitobiosyl-L-asparagine, isoform B (protein) + D-Mannose  (endoplasmic_reticulum)
   Genes: 100756512

149. m7masnB transport from endoplasmic reticulum to Golgi apparatus
   (alpha-D-mannosyl)7-beta-D-mannosyl-diacetylchitobiosyl-L-asparagine, isoform B (protein) [endoplasmic_reticulum] → (alpha-D-mannosyl)7-beta-D-mannosyl-diacetylchitobiosyl-L-asparagine, isoform B (protein) [Golgi]

150. mannosyl-oligosaccharide 1,2-alpha-mannosidase, Golgi apparatus, EC 3.2.1.113
   H2O + (alpha-D-mannosyl)7-beta-D-mannosyl-diacetylchitobiosyl-L-asparagine, isoform B (protein) → D-Mannose + (alpha-D-mannosyl)6-beta-D-mannosyl-diacetylchitobiosyl-L-asparagine (protein)  (Golgi)
   Genes: (100767553) or (100770527) or (100761494)

151. mannosyl-oligosaccharide 1,2-alpha-mannosidase, Golgi apparatus, EC 3.2.1.113
   H2O + (alpha-D-mannosyl)6-beta-D-mannosyl-diacetylchitobiosyl-L-asparagine (protein) → (alpha-D-mannosyl)5-beta-D-mannosyl-diacetylchitobiosyl-L-asparagine (protein) + D-Mannose  (Golgi)
   Genes: (100767553) or (100770527) or (100761494)

152. mannosyl-oligosaccharide 1,2-alpha-mannosidase, Golgi apparatus, EC 3.2.1.113
   H2O + (alpha-D-mannosyl)7-beta-D-mannosyl-diacetylchitobiosyl-L-asparagine, isoform B (protein) → (alpha-D-mannosyl)6-beta-D-mannosyl-diacetylchitobiosyl-L-asparagine (protein) + D-Mannose  (Golgi)
   Genes: (100767553) or (100770527) or (100761494)

153. dolichyl-phosphate-mannose-glycolipid alpha-mannosyltransferase (uterus), EC 2.4.1.259
   Dolichyl phosphate D-mannose + (alpha-D-Mannosyl)5-beta-D-mannosyl-diacetylchitobiosyldiphosphodolichol → H+ + dolichyl phosphate(2-) + (alpha-D-Mannosyl)6-beta-D-mannosyl-diacetylchitobiosyldiphosphodolichol  (endoplasmic_reticulum)
   Genes: 100755062

154. dolichyl-phosphate-mannose-glycolipid alpha-mannosyltransferase (liver), EC 2.4.1.260
   Dolichyl phosphate D-mannose + (alpha-D-Mannosyl)6-beta-D-mannosyl-diacetylchitobiosyldiphosphodolichol → H+ + dolichyl phosphate(2-) + (alpha-D-Mannosyl)7-beta-D-mannosyl-diacetylchitobiosyldiphosphodolichol  (endoplasmic_reticulum)
   Genes: 100770096

155. dolichyl-phosphate-mannose-glycolipid alpha-mannosyltransferase (uterus), EC 2.4.1.261
   Dolichyl phosphate D-mannose + (alpha-D-Mannosyl)7-beta-D-mannosyl-diacetylchitobiosyldiphosphodolichol → H+ + dolichyl phosphate(2-) + (alpha-D-Mannosyl)8-beta-D-mannosyl-diacetylchitobiosyldiphosphodolichol  (endoplasmic_reticulum)
   Genes: 100755062

Subsystem: N-GLYCAN SYNTHESIS